Pseudomonas_aeruginosa_BLD15_1_SEED_model (liaochen1988/Source_code_for_Pseudomonas_Metabolomics_Paper): Phosphonate and phosphinate metabolism
Organism: Pseudomonas aeruginosa
3 reactions and 4 genes.
The model file names no subsystems; reactions are grouped by the subsystem or pathway that their identifiers have in BiGG, VMH, KEGG or MetaCyc, so a group may be only a fragment of its pathway.

reaction | equation | compartment | EC | gene rule | PMID
CTP:ethanolamine-phosphate cytidylyltransferase | CTP + Ciliatine <-> PPi + H+ + CMPciliatine | cytosol_0 | 2.7.7.14 | fig|287.6641.peg.5839 or fig|287.6641.peg.1029 | -
(2-Aminoethyl)phosphonate:pyruvate aminotransferase | Pyruvate + Ciliatine <-> L-Alanine + Phosphonoacetaldehyde | cytosol_0 | 2.6.1.37 | fig|287.6641.peg.4446 | -
2-Phosphonoacetaldehyde phosphonohydrolase | H2O + Phosphonoacetaldehyde -> Phosphate + H+ + Acetaldehyde | cytosol_0 | 3.11.1.1 | fig|287.6641.peg.4445 | -